AGORA2 Pseudomonas putida TRO1: Pentose phosphate pathway
Organism: Pseudomonas putida TRO1
23 reactions and 23 genes.
Reactions are grouped by the subsystem they have in other AGORA2 strains.

reaction | equation | compartment | EC | gene rule | PMID
DRBK: Deoxyribokinase | ATP + 2-deoxy-D-ribose -> 2-deoxy-D-ribose 5-phosphate(2-) + ADP + H+ | cytoplasm | 2.7.1.15 | C206_RS01985 | -
FBA3: Sedoheptulose 1,7-bisphosphate D-glyceraldehyde-3-phosphate-lyase | Sedoheptulose 1,7-bisphosphate <-> Dihydroxyacetone phosphate + D-Erythrose 4-phosphate | cytoplasm | 4.1.2.13 | C206_RS18720 | -
TALA: Transaldolase | Glyceraldehyde 3-phosphate + Sedoheptulose 7-phosphate <-> D-Erythrose 4-phosphate + D-Fructose 6-phosphate | cytoplasm | 2.2.1.2 | 1227924.3.3983_41.peg | -
TKT2: Transketolase | D-Erythrose 4-phosphate + D-xylulose 5-phosphate(2-) <-> D-Fructose 6-phosphate + Glyceraldehyde 3-phosphate | cytoplasm | 2.2.1.1 | 1227924.3.3707_42.peg or 1227924.3.956_43.peg | -
TKT1: Transketolase | alpha-D-Ribose 5-phosphate + D-xylulose 5-phosphate(2-) <-> Glyceraldehyde 3-phosphate + Sedoheptulose 7-phosphate | cytoplasm | 2.2.1.1 | 1227924.3.3707_42.peg or 1227924.3.956_43.peg | -
G6PBDH: beta-D-Glucose-6-phosphateNADP+ 1-oxoreductase | beta-D-glucose 6-phosphate + NADP+ <-> 6-phospho-D-glucono-1,5-lactone + H+ + NADPH | cytoplasm | 1.1.1.49 | 1227924.3.1735_46.peg or 1227924.3.2706_46.peg or 1227924.3.972_46.peg | -
G6PDH2r: Glucose 6-Phosphate Dehydrogenase | D-Glucose 6-phosphate + NADP+ <-> 6-phospho-D-glucono-1,5-lactone + H+ + NADPH | cytoplasm | 1.1.1.363, 1.1.1.49 | 1227924.3.1735_46.peg or 1227924.3.2706_46.peg or 1227924.3.972_46.peg | -
PGL: 6-Phosphogluconolactonase | 6-phospho-D-glucono-1,5-lactone + H2O -> 6-Phospho-D-gluconate + H+ | cytoplasm | 3.1.1.31 | 1227924.3.1734_31.peg | -
EDD: 6-phosphogluconate dehydratase | 6-Phospho-D-gluconate -> 2-Dehydro-3-deoxy-D-gluconate 6-phosphate + H2O | cytoplasm | 4.2.1.12 | 1227924.3.1747_2.peg | -
EDA: 2-dehydro-3-deoxy-phosphogluconate aldolase | 2-Dehydro-3-deoxy-D-gluconate 6-phosphate -> Glyceraldehyde 3-phosphate + Pyruvate | cytoplasm | 4.1.2.14 | - | -
GND: Phosphogluconate Dehydrogenase | 6-Phospho-D-gluconate + NADP+ -> CO2 + NADPH + D-ribulose 5-phosphate(2-) | cytoplasm | 1.1.1.351, 1.1.1.44 | 1227924.3.2707_18.peg | -
RPE: Ribulose 5-Phosphate 3-Epimerase | D-ribulose 5-phosphate(2-) <-> D-xylulose 5-phosphate(2-) | cytoplasm | 5.1.3.1 | C206_RS14805 | -
XU5PG3PL: D-Xylulose 5-phosphate D-glyceraldehyde-3-phosphate-lyase | phosphate + D-xylulose 5-phosphate(2-) -> Acetyl phosphate + Glyceraldehyde 3-phosphate + H2O | cytoplasm | 4.1.2.22 | C206_RS26270 | -
GLCDepp: Glucose dehydrogenase (ubiquinone-8 as acceptor), periplasmatic | D-glucose [periplasm] + H2O [periplasm] + Ubiquinone-8 [cytoplasm] -> D-gluconate [periplasm] + H+ [periplasm] + Ubiquinol-8 [cytoplasm] | several | - | - | -
GNOX: beta-D-Glucose:NAD+ 1-oxoreductase | beta D-glucose + NAD+ <-> Gluconolactone + H+ + NADH | cytoplasm | 1.1.1.47 | 1227924.3.5479_16.peg | -
G15LACH: D-Glucono-1,5-lactone lactonohydrolase | Gluconolactone + H2O <-> D-gluconate + H+ | cytoplasm | 3.1.1.17 | C206_RS20800 | -
AC2DHOR: gluconate 2-dehydrogenase (acceptor) | FAD + D-gluconate -> 2-Dehydro-D-gluconate + FADH2 | cytoplasm | 1.1.99.3 | C206_RS01460 or C206_RS01465 or C206_RS01455 | -
GNK: gluconokinase | ATP + D-gluconate -> 6-Phospho-D-gluconate + ADP + H+ | cytoplasm | 2.7.1.12 | C206_RS18280 | -
GNOXy: beta-D-Glucose:NADP+ 1-oxoreductase | beta D-glucose + NADP+ <-> Gluconolactone + H+ + NADPH | cytoplasm | 1.1.1.47 | 1227924.3.5479_16.peg | -
GNOXmqi: beta-D-Glucose:quinone 1-oxoreductase (menaquinone), irreversible | beta D-glucose + Menaquinone 8 -> Gluconolactone + Menaquinol 8 | cytoplasm | - | 1227924.3.1450_17.peg or 1227924.3.454_17.peg | -
GNOXuqi: beta-D-Glucose:quinone 1-oxoreductase (ubiquinone), irreversible | beta D-glucose + Ubiquinone-8 -> Gluconolactone + Ubiquinol-8 | cytoplasm | - | 1227924.3.1450_17.peg or 1227924.3.454_17.peg | -
RBK: Ribokinase | ATP + D-ribose -> ADP + H+ + alpha-D-Ribose 5-phosphate | cytoplasm | 2.7.1.15 | C206_RS01985 | -
PRPPS: Phosphoribosylpyrophosphate Synthetase | ATP + alpha-D-Ribose 5-phosphate <-> AMP + H+ + 5-Phospho-alpha-D-ribose 1-diphosphate | cytoplasm | 2.7.6.1 | C206_RS09425 or C206_RS17795 | -